# Triacylglycerol Degradation TG(20:1(11Z)/18:2(9Z,12Z)/22:1(13Z)) (SMP0013676, PW014540)

Organism: Arabidopsis thaliana
Category: Metabolite Pathway / Metabolic

## Summary
In higher plants, the primary seed storage reserve is triacylglycerol rather than carbohydrates. Thus, triacylglycerol degradation is an important pathway from which plants obtain energy for growth. First, triacylglycerol lipase, an enzyme localized to the oil body (storage vacuole) membrane, catalyzes the conversion of a triglyceride into a 1,2-diglyceride. Second, the predicted enzyme diglyceride lipase (coloured orange in the image) is theorized to catalyze the conversion of a 1,2-diglyceride iinto a 2-acylglycerol. Third, a 2-acylglycerol is spontaneously converted into a 1-monoglyceride. Fourth, acylhydrolase catalyzes the conversion of a 1-monoglyceride into glycerol. Fifth, glycerol kinase catalyzes the conversion of glycerol into glycerol 3-phosphate. Sixth, glycerol-3-phosphate dehydrogenase (coloured dark green in the image), localized to the mitochondrial inner membrane, catalyzes the conversion of glycerol 3-phosphate into glycerone phosphate.

## Reactions and transport
1. TG(20:1(11Z)/18:2(9Z,12Z)/22:1(13Z)) + Water => DG(20:1(11Z)/18:2(9Z,12Z)/0:0) + Hydrogen Ion + Erucic acid; catalyst: triacylglycerol lipase (SDP1); EC 3.1.1.3
2. Water + DG(20:1(11Z)/18:2(9Z,12Z)/0:0) => Hydrogen Ion + MG(0:0/18:2(9Z,12Z)/0:0) + 11Z-Eicosenoic acid; catalyst: diglyceride lipase (?); EC 3.1.1.34/3.1.1.79
3. MG(0:0/18:2(9Z,12Z)/0:0) => MG(18:2(9Z,12Z)/0:0/0:0); spontaneous
4. Water + MG(18:2(9Z,12Z)/0:0/0:0) => Glycerol + Linoleic acid + Hydrogen Ion; catalyst: acylhydrolase (DSEL); EC 3.1.1.23
5. Glycerol + Adenosine triphosphate <=> Adenosine diphosphate + Hydrogen Ion + Glycerol 3-phosphate; catalyst: glycerol kinase (NHO1); EC 2.7.1.30
6. Transport: Glycerol 3-phosphate [Cytosol] => Glycerol 3-phosphate [Mitochondrial Inner Membrane]; transporter: glycerol 3-phosphate transporter (?)
7. Glycerol 3-phosphate + an electron-transfer quinone => Glycerone phosphate + electron-transfer quinol; catalyst: glycerol-3-phosphate dehydrogenase (SDP6); EC 1.1.5.3

## Linked pathways
diacylglycerol and triacylglycerol biosynthesis via TG(20:1(11Z)/18:2(9Z,12Z)/22:1(13Z))

## Proteins
glycerol kinase (NHO1, Q9M8L4); acylhydrolase (DSEL, O49523); glycerol 3-phosphate transporter (?, Z0Z000); glycerol-3-phosphate dehydrogenase (SDP6, Q9SS48); diglyceride lipase (?, Z0Z000); triacylglycerol lipase (SDP1, Q9LZA6)

## Metabolites
11Z-Eicosenoic acid; Adenosine diphosphate; Adenosine triphosphate; DG(20:1(11Z)/18:2(9Z,12Z)/0:0); Erucic acid; Glycerol; Glycerol 3-phosphate; Glycerone phosphate; Hydrogen Ion; Linoleic acid; MG(0:0/18:2(9Z,12Z)/0:0); MG(18:2(9Z,12Z)/0:0/0:0); TG(20:1(11Z)/18:2(9Z,12Z)/22:1(13Z)); Water; an electron-transfer quinone; electron-transfer quinol

## References
PMID 22303259, PMID 21477884, PMID 14756771, PMID 12586344, PMID 11130712, PMID 27862469, PMID 11130713